45851.0 (lanl/friendlyNets): Biotin metabolism
Organism: Eshraghiella crossota
3 reactions and 1 gene.
The model file names no subsystems; reactions are grouped by the subsystem or pathway that their identifiers have in BiGG, VMH, KEGG or MetaCyc, so a group may be only a fragment of its pathway.

reaction | equation | compartment | EC | gene rule | PMID
Biotin:CoA ligase (AMP-forming) | BIOT + ATP → PPi + Biotinyl-5-AMP | cytosol | 6.2.1.11, 6.3.4.10, 6.3.4.11 | NQ527_RS02735 [WP_005604366.1] | -
Biotinyl-5'-AMP:apo-[carboxylase] ligase (AMP-forming) | Biotinyl-5-AMP + Apo-[carboxylase] ⇌ AMP + H+ + Holo-[carboxylase] | cytosol | 6.3.4.10, 6.3.4.11, 6.3.4.15 | NQ527_RS02735 [WP_005604366.1] | -
S-Adenosyl-L-methionine:8-amino-7-oxononanoate aminotransferase | 8-Amino-7-oxononanoate + S-Adenosyl-L-methionine → 7-8-Diaminononanoate + S-Adenosyl-4-methylthio-2-oxobutanoate | cytosol | 2.6.1.62 | - | -